Pathway: Propanoate metabolism - Escherichia coli KO11FL
KEGG pathway ekf00640
Organism: Escherichia coli KO11FL (Prokaryotes > Bacteria > Enterobacteria > Escherichia)
The steps and any description are KEGG's general ones. This genome's genes are matched to them by orthology.
Class: Metabolism > Carbohydrate metabolism

Reactions
Propenoyl-CoA <=> 3-Hydroxypropionyl-CoA. 3-Hydroxypropionyl-CoA <=> Propenoyl-CoA + H2O (R03045, EC 4.2.1.17). Catalysed by enoyl-CoA hydratase: paaF (KO11_15225); 3-hydroxyacyl-CoA dehydrogenase / enoyl-CoA hydratase / 3-hydroxybutyryl-CoA epimerase: fadJ (KO11_10995); 3-hydroxyacyl-CoA dehydrogenase / enoyl-CoA hydratase / 3-hydroxybutyryl-CoA epimerase / enoyl-CoA isomerase: fadB (KO11_04240).
(R)-Methylmalonyl-CoA <=> Succinyl-CoA (R00833, EC 5.4.99.2). Catalysed by methylmalonyl-CoA mutase: scpA (KO11_08185).
Oxaloacetate + Propanoyl-CoA <=> 2-Methylcitrate. 2-Methylcitrate + CoA <=> Propanoyl-CoA + Oxaloacetate + H2O (R00931, EC 2.3.3.5). Catalysed by 2-methylcitrate synthase: prpC (KO11_21915).
2-Methylcitrate => (Z)-But-2-ene-1,2,3-tricarboxylate. 2-Methylcitrate <=> (Z)-But-2-ene-1,2,3-tricarboxylate + H2O (R04424, EC 4.2.1.79). Catalysed by 2-methylcitrate dehydratase: prpD (KO11_21910).
(Z)-But-2-ene-1,2,3-tricarboxylate <=> (2S,3R)-3-Hydroxybutane-1,2,3-tricarboxylate. (2S,3R)-3-Hydroxybutane-1,2,3-tricarboxylate <=> (Z)-But-2-ene-1,2,3-tricarboxylate + H2O (R04425, EC 4.2.1.99). Catalysed by aconitate hydratase 2 / 2-methylisocitrate dehydratase: acnB (KO11_00565).
(2S,3R)-3-Hydroxybutane-1,2,3-tricarboxylate <=> Succinate. (2S,3R)-3-Hydroxybutane-1,2,3-tricarboxylate <=> Pyruvate + Succinate (R00409, EC 4.1.3.30). Catalysed by methylisocitrate lyase: prpB (KO11_21920).
Propanoyl-CoA <=> Propionyladenylate. Propionyladenylate + CoA <=> AMP + Propanoyl-CoA (R00926, EC 6.2.1.1, 6.2.1.17). Catalysed by acetyl-CoA synthetase: acs (KO11_02020); propionyl-CoA synthetase: prpE (KO11_21905).
Propionyladenylate <=> Propanoate. ATP + Propanoate <=> Diphosphate + Propionyladenylate (R01354, EC 6.2.1.1, 6.2.1.17). Catalysed by acetyl-CoA synthetase: acs; propionyl-CoA synthetase: prpE.
Propanoyl phosphate <=> Propanoyl-CoA. Propanoyl-CoA + Orthophosphate <=> Propanoyl phosphate + CoA (R00921, EC 2.3.1.8). Catalysed by phosphate acetyltransferase: pta (KO11_11210).
Propanoyl-CoA => Succinyl-CoA. Propanoyl-CoA + Succinate <=> Succinyl-CoA + Propanoate (R11773, EC 2.8.3.27). Catalysed by propionyl-CoA:succinyl-CoA transferase: scpC (KO11_08170).
2-Oxobutanoate <=> Propanoyl-CoA. 2-Oxobutanoate + CoA <=> Propanoyl-CoA + Formate (R06987, EC 2.3.1.54). Catalysed by formate C-acetyltransferase: tdcE (KO11_07115), pflB-L1 (KO11_18240), pflB-L2 (KO11_18280), pflB-L3 (KO11_18320), pflB-L4 (KO11_18360), pflB-L5 (KO11_18400), pflB-L6 (KO11_18440), pflB-L7 (KO11_18480), pflB-L8 (KO11_18520), pflB-L9 (KO11_18560), pflB-L10 (KO11_18600), pflB-L11 (KO11_18640), pflB-L12 (KO11_18680), pflB-L13 (KO11_18720), pflB-L14 (KO11_18760), pflB-L15 (KO11_18800), pflB-L16 (KO11_18840), pflB-L17 (KO11_18880), pflB-L18 (KO11_18920), pflB-L19 (KO11_18960), pflB-L20 (KO11_19000).
Enzyme N6-(dihydrolipoyl)lysine => Enzyme N6-(lipoyl)lysine. Enzyme N6-(dihydrolipoyl)lysine + NAD+ <=> Enzyme N6-(lipoyl)lysine + NADH + H+ (R07618, EC 1.8.1.4). Catalysed by dihydrolipoyl dehydrogenase: lpd (KO11_00555).
Propanoate <=> Propanoyl phosphate. ATP + Propanoate <=> ADP + Propanoyl phosphate (R01353, EC 2.7.2.1, 2.7.2.15). Catalysed by acetate kinase: ackA (KO11_11215); propionate kinase: tdcD (KO11_07110).
Propenoyl-CoA => Propanoyl-CoA. Propanoyl-CoA + NADP+ <=> Propenoyl-CoA + NADPH + H+ (R00919, EC 1.3.1.-). Catalysed by acrylyl-CoA reductase (NADPH): yhdH (KO11_06435).
beta-Alanine <=> 3-Oxopropanoate. beta-Alanine + 2-Oxoglutarate <=> 3-Oxopropanoate + L-Glutamate (R00908, EC 2.6.1.19). Catalysed by 4-aminobutyrate aminotransferase: puuE (KO11_16300); 4-aminobutyrate aminotransferase / (S)-3-amino-2-methylpropionate transaminase / 5-aminovalerate transaminase: gabT (KO11_09695).
Acetyl-CoA => Malonyl-CoA. ATP + Acetyl-CoA + HCO3- <=> ADP + Orthophosphate + Malonyl-CoA (R00742, EC 6.4.1.2). Catalysed by acetyl-CoA carboxylase, biotin carboxylase subunit: accC (KO11_06420); acetyl-CoA carboxylase carboxyl transferase subunit alpha: accA (KO11_00895); acetyl-CoA carboxylase carboxyl transferase subunit beta: accD (KO11_11115); acetyl-CoA carboxylase biotin carboxyl carrier protein: accB (KO11_06425).
(S)-Methylmalonyl-CoA => Propanoyl-CoA. (S)-Methylmalonyl-CoA <=> Propanoyl-CoA + CO2 (R00923, EC 4.1.1.-). Catalysed by methylmalonyl-CoA decarboxylase: scpB (KO11_08175).
Succinate <=> Succinyl-CoA. ATP + Succinate + CoA <=> ADP + Orthophosphate + Succinyl-CoA (R00405, EC 6.2.1.5). Catalysed by succinyl-CoA synthetase alpha subunit: sucD (KO11_20110); succinyl-CoA synthetase beta subunit: sucC (KO11_20115).
Glycerone phosphate => Methylglyoxal. Glycerone phosphate <=> Methylglyoxal + Orthophosphate (R01016, EC 4.2.3.3). Catalysed by methylglyoxal synthase: mgsA (KO11_17910).
Methylglyoxal => Hydroxyacetone. Methylglyoxal + NADPH + H+ <=> Hydroxyacetone + NADP+ (R02528, EC 1.1.1.-). Catalysed by NADP-dependent alcohol dehydrogenase: yqhD (KO11_07630).
Hydroxyacetone => Propane-1,2-diol. Propane-1,2-diol + NAD+ <=> Hydroxyacetone + NADH + H+ (R10717, EC 1.1.1.6). Catalysed by glycerol dehydrogenase: gldA (KO11_02600).
Propane-1,2-diol <=> (S)-Lactaldehyde. Propane-1,2-diol + NAD+ <=> (S)-Lactaldehyde + NADH + H+ (R02257, EC 1.1.1.77). Catalysed by lactaldehyde reductase: fucO (KO11_08960).
Methylglyoxal => Hydroxyacetone. Methylglyoxal + NADH + H+ <=> Hydroxyacetone + NAD+ (R10718, EC 1.1.1.-). Catalysed by methylglyoxal reductase: ydjG (KO11_13875).
(S)-Lactaldehyde <=> Methylglyoxal. (S)-Lactaldehyde + NAD+ <=> Methylglyoxal + NADH + H+ (R10715, EC 1.1.1.6). Catalysed by glycerol dehydrogenase: gldA.

Modules complete in this genome
Methylcitrate cycle (M00982)
